One subsystem of SRR22360839_bin.3 (ParkinsonLab/Chicken_microbiome), a genome-scale metabolic model of an organism or community that the file does not name: 3 reactions and 2 genes.

- H2O + N-Acetyl-D-glucosamine 6-phosphate -> D-Glucosamine phosphate + Acetate in the cytosol. N-Acetyl-D-glucosamine-6-phosphate amidohydrolase (EC 3.5.1.25, 3.5.1.80), encoded by k141_70351_2208_1144.
- H2O + N-Acetyl-D-galactosamine 6-phosphate <-> Acetate + D-Galactosamine 6-phosphate in the cytosol. N-Acetyl-D-galactosamine 6-phosphate amidohydrolase (EC 3.5.1.25, 3.5.1.80), encoded by k141_70351_2208_1144.
- ATP + D-Tagatose 6-phosphate -> H+ + ADP + D-Tagatose 1,6-biphosphate in the cytosol. ATP:D-tagatose-6-phosphate 1-phosphotransferase (EC 2.7.1.11), encoded by k141_110046_721_2.

Subsystem: N-acetyl-D-galactosamine degradation